Plant polysaccharide degradation in Enterococcus faecalis CH116
Subsystem of AGORA2 Enterococcus faecalis CH116, a genome-scale metabolic model of Enterococcus faecalis CH116, version 2.01. It holds 3 reactions.

1. Beta-2-1 fructan degradation, extracellular, EC 3.2.1.65
   2 H2O + Kestose (2 fru, 1 glc inulin-type fructo-oligosaccharide) => 2 D-Fructose + D-glucose  (extracellular space)

2. Beta-2-1 fructan degradation, extracellular, EC 3.2.1.65
   4 H2O + Kestopentaose (4 fru, 1 glc inulin-type fructo-oligosaccharide) => 4 D-Fructose + D-glucose  (extracellular space)

3. Beta-2-1 fructan degradation, extracellular, EC 3.2.1.65
   3 H2O + Kestotetraose (3 fru, 1 glc inulin-type fructo-oligosaccharide) => 3 D-Fructose + D-glucose  (extracellular space)